Biosynthesis of unsaturated fatty acids - Thalassotalea sp. PS06
KEGG pathway thap01040
Organism: Thalassotalea sp. PS06 (Prokaryotes > Bacteria > other Gammaproteobacteria > Thalassotalea)
Projected from a reference pathway through KEGG orthologs, so not all of it need apply to this organism.
Class: Metabolism > Lipid metabolism

Reactions
  Palmitoyl-CoA => Hexadecanoic acid. Palmitoyl-CoA + H2O <=> CoA + Hexadecanoic acid (R01274, EC 3.1.2.2, 3.1.2.20, 3.1.2.-). Catalysed by acyl-CoA thioesterase I: FNC98_05720, FNC98_06990; acyl-CoA thioesterase II: tesB (FNC98_15875).
  Stearoyl-CoA => Oleoyl-CoA. Stearoyl-CoA + 2 Ferrocytochrome b5 + Oxygen + 2 H+ <=> Oleoyl-CoA + 2 Ferricytochrome b5 + 2 H2O (R02222, EC 1.14.19.1). Catalysed by stearoyl-CoA desaturase (Delta-9 desaturase): FNC98_14785.
  Links Stearoyl-CoA and Oleoyl-CoA. Stearoyl-CoA + NADPH + H+ + Oxygen <=> Oleoyl-CoA + NADP+ + 2 H2O (R12048, EC 1.14.19.-). Catalysed by NADPH-dependent stearoyl-CoA 9-desaturase: FNC98_01860; stearoyl-CoA 9-desaturase NADPH oxidoreductase: FNC98_01855.
  Palmitoyl-CoA => Palmitoleoyl-CoA. Palmitoyl-CoA + 2 Ferrocytochrome b5 + Oxygen + 2 H+ <=> Palmitoleoyl-CoA + 2 Ferricytochrome b5 + 2 H2O (R12173, EC 1.14.19.1). Catalysed by stearoyl-CoA desaturase (Delta-9 desaturase): FNC98_14785.
